One subsystem of NT5038 (franciscozorrilla/melanie_screen_GEMs), a genome-scale metabolic model of an organism or community that the file does not name: 5 reactions.
The model file names no subsystems; reactions are grouped by the subsystem or pathway that their identifiers have in BiGG, VMH, KEGG or MetaCyc, so a group may be only a fragment of its pathway.

1. 4 carboxy 2 hydroxymuconate 6 semialdehyde dehydrogenase, EC 1.2.1.60
   H2O + Nicotinamide adenine dinucleotide + 2-Hydroxy-5-carboxymethylmuconate-Semialdehyde => 2 H+ + Nicotinamide adenine dinucleotide - reduced + 5-Carboxymethyl-2-hydroxymuconate  (cytosol)

2. 5 carboxymethyl 2 hydroxymuconate delta isomerase, EC 5.3.3.10
   5-Carboxymethyl-2-hydroxymuconate => 5-Carboxy-2-oxohept-3-enedioate  (cytosol)

3. 5 carboxy 2 oxohept 3 enedioate decarboxylation
   H+ + 5-Carboxy-2-oxohept-3-enedioate => CO2 + 2-Hydroxyhepta-2-4-dienedioate  (cytosol)

4. 2-hydroxyhepta-2,4-diene-1,7-dioate isomerase
   2-Hydroxyhepta-2-4-dienedioate <=> 2-Oxohept-3-ene-1,7-dioate  (cytosol)

5. 2-oxo-hept-3-ene-1,7-dioate hydratase, EC 4.2.1.-
   H2O + 2-Oxohept-3-ene-1,7-dioate => 2,4-Dihydroxyhept-2-enedioate  (cytosol)

Subsystem: Tyrosine metabolism